One subsystem of Path2Models BMID000000141548, a genome-scale metabolic model of Mycobacterium smegmatis (strain ATCC 700084 / mc(2)155): 29 reactions and 89 genes.
The model assigns no subsystems; reactions are grouped by the KEGG pathway of their KEGG reaction, so a group may be only a fragment of its pathway. Arrows are two-way because the pipeline did not curate directions.

1. (S)-3-Hydroxybutanoyl-CoA hydro-lyase, EC 4.2.1.-, 4.2.1.116, 4.2.1.17, 4.2.1.55
   H2O + crotonoyl-CoA(4-) <=> (S)-3-hydroxybutanoyl-CoA(4-)  (intracellular)
   Genes: MSMEG_1048 or MSMEG_1331 or MSMEG_1388 or MSMEG_1390 or MSMEG_2227 or MSMEG_2328 or MSMEG_2641 or MSMEG_3139 or MSMEG_4709 or MSMEG_5185 or MSMEG_5276 or MSMEG_5277 or MSMEG_5495 or MSMEG_5639 or MSMEG_5720 or MSMEG_5886 or MSMEG_5915 or MSMEG_6001 or MSMEG_6353 or MSMEG_4119
   KEGG R03026

2. (S)-3-Hydroxybutanoyl-CoA:NAD+ oxidoreductase, EC 1.1.1.157, 1.1.1.211, 1.1.1.35
   H(+) + NADH(2-) + acetoacetyl-CoA(4-) <=> (S)-3-hydroxybutanoyl-CoA(4-) + NAD(+)  (intracellular)
   Genes: MSMEG_5720 or MSMEG_0912 or MSMEG_4110 or MSMEG_4115 or MSMEG_4116
   KEGG R01975

3. (S)-3-Hydroxybutanoyl-CoA 3-epimerase, EC 5.1.2.3
   (R)-3-hydroxybutanoyl-CoA(4-) <=> (S)-3-hydroxybutanoyl-CoA(4-)  (intracellular)
   Genes: MSMEG_5720
   KEGG R03276

4. (S)-3-Hydroxybutanoyl-CoA:NADP+ oxidoreductase, EC 1.1.1.157, 1.1.1.35
   H(+) + acetoacetyl-CoA(4-) + NADPH <=> (S)-3-hydroxybutanoyl-CoA(4-) + NADP(+)  (intracellular)
   Genes: MSMEG_0912 or MSMEG_4110 or MSMEG_4115 or MSMEG_4116 or MSMEG_5720
   KEGG R01976

5. Succinate-semialdehyde:NADP+ oxidoreductase, EC 1.2.1.16, 1.2.1.79
   2 H(+) + succinate(2-) + NADPH <=> 4-oxobutanoate + H2O + NADP(+)  (intracellular)
   Genes: MSMEG_0582 or MSMEG_2488 or MSMEG_5538 or MSMEG_5912 or MSMEG_6452 or MSMEG_6702
   KEGG R00714

6. R03545, EC 1.1.1.-
   H(+) + butanal + NADPH <=> butan-1-ol + NADP(+)  (intracellular)
   Genes: MSMEG_0096 or MSMEG_1370 or MSMEG_1630 or MSMEG_1795 or MSMEG_2882 or MSMEG_3009 or MSMEG_5430 or MSMEG_6296
   KEGG R03545

7. R03544, EC 1.1.1.-
   H(+) + NADH(2-) + butanal <=> butan-1-ol + NAD(+)  (intracellular)
   Genes: MSMEG_0096 or MSMEG_1370 or MSMEG_1630 or MSMEG_1795 or MSMEG_2882 or MSMEG_3009 or MSMEG_5430 or MSMEG_6296
   KEGG R03544

8. (R)-3-Hydroxybutanoate:NAD+ oxidoreductase, EC 1.1.1.30
   (R)-3-hydroxybutanoate + NAD(+) <=> H(+) + NADH(2-) + acetoacetate  (intracellular)
   Genes: MSMEG_6026
   KEGG R01361

9. (S)-3-hydroxy-3-methylglutaryl-CoA acetoacetate-lyase (acetyl-CoA-forming), EC 4.1.3.4
   acetoacetate + acetyl-CoA(4-) <=> (3S)-3-hydroxy-3-methylglutaryl-CoA(5-)  (intracellular)
   Genes: MSMEG_2024 or MSMEG_2072
   KEGG R01360

10. succinyl-CoA:acetoacetate CoA-transferase, EC 2.8.3.5
   acetoacetate + succinyl-CoA(5-) <=> acetoacetyl-CoA(4-) + succinate(2-)  (intracellular)
   Genes: MSMEG_1898 or MSMEG_1899
   KEGG R00410

11. Acetyl-CoA:acetyl-CoA C-acetyltransferase, EC 2.3.1.16, 2.3.1.9
   CoA + acetoacetyl-CoA(4-) <=> 2 acetyl-CoA(4-)  (intracellular)
   Genes: MSMEG_0373 or MSMEG_2224 or MSMEG_3608 or MSMEG_4920 or MSMEG_5273 or MSMEG_5608 or MSMEG_5721 or MSMEG_5923 or MSMEG_5996 or MSMEG_6008
   KEGG R00238

12. Acetyl-CoA:formate C-acetyltransferase, EC 1.97.1.4, 2.3.1.54
   CoA + pyruvate <=> acetyl-CoA(4-) + formate  (intracellular)
   Genes: MSMEG_0903 or MSMEG_1735 or MSMEG_2471 or MSMEG_4023 or MSMEG_4323 or MSMEG_4710 or MSMEG_4711 or MSMEG_4712
   KEGG R00212

13. pyruvate:ferredoxin 2-oxidoreductase (CoA-acetylating), EC 1.2.7.-, 1.2.7.1
   H(+) + CO(2) + reduced ferredoxin + acetyl-CoA(4-) <=> CoA + oxidized ferredoxin + pyruvate  (intracellular)
   Genes: MSMEG_0903 or MSMEG_1735 or MSMEG_2471 or MSMEG_4023 or MSMEG_4323 or MSMEG_4710 or MSMEG_4711 or MSMEG_4712
   KEGG R01196

14. pyruvate:pyruvate acetaldehydetransferase (decarboxylating), EC 2.2.1.6, 4.1.3.18
   H(+) + 2 pyruvate <=> CO(2) + 2-acetyllactate  (intracellular)
   Genes: MSMEG_2372 or MSMEG_2373 or MSMEG_4348 or MSMEG_4460
   KEGG R00006, R00226

15. L-glutamate 1-carboxy-lyase (4-aminobutanoate-forming), EC 4.1.1.15, 4.1.1.19
   H(+) + L-glutamate <=> CO(2) + 4-aminobutanoate  (intracellular)
   Genes: MSMEG_1574
   KEGG R00261

16. 4-aminobutanoate:2-oxoglutarate aminotransferase, EC 2.6.1.19
   4-oxobutanoate + L-glutamate <=> 4-aminobutanoate + 2-oxoglutarate  (intracellular)
   Genes: MSMEG_0581 or MSMEG_2487 or MSMEG_2959 or MSMEG_6685
   KEGG R01648

17. 4-aminobutyrate transaminase (pyruvate dependent), EC 2.6.1.-, 2.6.1.96
   4-oxobutanoate + L-alanine zwitterion <=> 4-aminobutanoate + pyruvate  (intracellular)
   Genes: MSMEG_0581 or MSMEG_2487 or MSMEG_2959 or MSMEG_6685
   KEGG R10178

18. (R)-Malate:NAD+ oxidoreductase (decarboxylating), EC 1.1.1.83
   (R)-malate(2-) + NAD(+) <=> NADH(2-) + CO(2) + pyruvate  (intracellular)
   Genes: MSMEG_1986
   KEGG R00215

19. Succinate-semialdehyde:NAD+ oxidoreductase, EC 1.2.1.16, 1.2.1.24
   2 H(+) + NADH(2-) + succinate(2-) <=> 4-oxobutanoate + H2O + NAD(+)  (intracellular)
   Genes: MSMEG_0582 or MSMEG_2488 or MSMEG_5538 or MSMEG_5912 or MSMEG_6452 or MSMEG_6702
   KEGG R00713

20. butanal:NAD+ oxidoreductase (CoA-acylating), EC 1.2.1.10, 1.2.1.57
   H(+) + NADH(2-) + butanoyl-CoA <=> butanal + CoA + NAD(+)  (intracellular)
   Genes: MSMEG_4149 or MSMEG_5939
   KEGG R01172

21. (R,R)-Butane-2,3-diol:NAD+ oxidoreductase, EC 1.1.1.4
   H(+) + NADH(2-) + (R)-acetoin <=> (R,R)-butane-2,3-diol + NAD(+)  (intracellular)
   Genes: MSMEG_5020
   KEGG R02946

22. (R)-Acetoin:NAD+ oxidoreductase, EC 1.1.1.303, 1.1.1.4, 1.1.1.5
   H(+) + NADH(2-) + butane-2,3-dione <=> (R)-acetoin + NAD(+)  (intracellular)
   Genes: MSMEG_5020
   KEGG R02855

23. Butanoyl-CoA:(acceptor) 2,3-oxidoreductase, EC 1.3.1.44, 1.3.8.1, 1.3.99.2
   H(+) + NADH(2-) + crotonoyl-CoA(4-) <=> butanoyl-CoA + NAD(+)  (intracellular)
   Genes: MSMEG_0102 or MSMEG_2080 or MSMEG_4474 or MSMEG_4826 or MSMEG_4832 or MSMEG_5491
   KEGG R01171

24. Butanoyl-CoA:oxygen 2-oxidoreductase, EC 1.3.3.6, 1.3.8.1, 1.3.8.7, 1.3.99.-, 1.3.99.2, 1.3.99.3
   H(+) + crotonoyl-CoA(4-) + FADH2 <=> H(+) + butanoyl-CoA + FAD  (intracellular)
   Genes: MSMEG_0102 or MSMEG_2080 or MSMEG_4826 or MSMEG_4832 or MSMEG_5491 or MSMEG_4474
   KEGG R01175

25. Acetoacetate:CoA ligase (AMP-forming), EC 6.2.1.16
   diphosphate(3-) + acetoacetyl-CoA(4-) + AMP <=> CoA + acetoacetate + ATP  (intracellular)
   Genes: MSMEG_6024
   KEGG R01357

26. Succinate:ubiquinone oxidoreductase, EC 1.3.5.1
   succinate(2-) + Ubiquinone <=> Ubiquinol + fumarate(2-)  (intracellular)
   Genes: MSMEG_0417 or MSMEG_0418 or MSMEG_1669 or MSMEG_1670 or MSMEG_1671 or MSMEG_1672 or MSMEG_1693
   KEGG R02164

27. Maleate cis-trans-isomerase, EC 5.2.1.1
   fumarate(2-) <=> maleate(2-)  (intracellular)
   Genes: MSMEG_1319
   KEGG R01087

28. (3R)-3-Hydroxybutanoyl-CoA hydro-lyase, EC 1.1.1.36, 4.2.1.55
   H2O + crotonoyl-CoA(4-) <=> (R)-3-hydroxybutanoyl-CoA(4-)  (intracellular)
   Genes: MSMEG_4119
   KEGG R03027

29. R03937, EC 4.2.1.-
   4 H(+) + H2O + trans-glutaconyl-CoA <=> 3 H(+) + 2-Hydroxyglutaryl-CoA  (intracellular)
   Genes: MSMEG_0096
   KEGG R03937

Subsystem: Butanoate metabolism